A KEGG organism pathway
Organism: Lotus japonicus (Eukaryotes > Plants > Eudicots > Pea family) (part 6 of 7)
Genes are placed on KEGG's reference pathway by orthology. The organism may not use every step.

## Further reactions
- sn-Glycerol 3-phosphate <=> 1-Acyl-sn-glycerol 3-phosphate. sn-Glycerol 3-phosphate + Acyl-CoA <=> 1-Acyl-sn-glycerol 3-phosphate + CoA (R00851, EC 2.3.1.15). Catalysed by glycerol-3-phosphate O-acyltransferase 3/4: 130724574, Lj6g3v1971240.1; glycerol-3-phosphate acyltransferase: Lj0g3v0047509.1, Lj0g3v0189079.1, Lj0g3v0263249.1, Lj0g3v0263249.2, Lj1g3v2301880.1, Lj1g3v4834040.1, Lj1g3v4835150.1, Lj2g3v2612020.1, Lj2g3v3106320.1, Lj5g3v1585220.1, Lj6g3v0920870.1, Lj6g3v0920880.1, Lj6g3v0920880.2.
- sn-Glycerol 3-phosphate <=> 2-Acyl-sn-glycerol 3-phosphate. sn-Glycerol 3-phosphate + Acyl-CoA <=> 2-Acyl-sn-glycerol 3-phosphate + CoA (R06872, EC 2.3.1.198). Catalysed by glycerol-3-phosphate acyltransferase: Lj0g3v0047509.1, Lj0g3v0189079.1, Lj0g3v0263249.1, Lj0g3v0263249.2, Lj1g3v2301880.1, Lj1g3v4834040.1, Lj1g3v4835150.1, Lj2g3v2612020.1, Lj2g3v3106320.1, Lj5g3v1585220.1, Lj6g3v0920870.1, Lj6g3v0920880.1, Lj6g3v0920880.2.
- D-Ribulose 5-phosphate <=> D-Xylulose 5-phosphate (R01529, EC 5.1.3.1). Catalysed by ribulose-phosphate 3-epimerase: Lj1g3v3834260.1, Lj1g3v3834260.2, Lj4g3v1658720.1.
- 4-Hydroxy-3-polyprenylbenzoate <=> 3,4-Dihydroxy-5-polyprenylbenzoate. 4-Hydroxy-3-polyprenylbenzoate + 2 Reduced [2Fe-2S] ferredoxin + Oxygen + 2 H+ <=> 3,4-Dihydroxy-5-polyprenylbenzoate + 2 Oxidized [2Fe-2S] ferredoxin + H2O (R08770, EC 1.14.15.45). Catalysed by 4-hydroxy-3-polyprenylbenzoate 5-hydroxylase / 2-methoxy-6-polyprenylphenol 4-hydroxylase: Lj0g3v0294379.1, Lj0g3v0294619.2.
- 3,4-Dihydroxy-5-polyprenylbenzoate <=> 3-Methoxy-4-hydroxy-5-polyprenylbenzoate. 3,4-Dihydroxy-5-polyprenylbenzoate + S-Adenosyl-L-methionine <=> 3-Methoxy-4-hydroxy-5-polyprenylbenzoate + S-Adenosyl-L-homocysteine (R08771, EC 2.1.1.114). Catalysed by polyprenyldihydroxybenzoate methyltransferase / 3-demethylubiquinol 3-O-methyltransferase: Lj1g3v0130050.1, Lj2g3v2125840.1.
- 3-Methoxy-4-hydroxy-5-polyprenylbenzoate <=> 2-Polyprenyl-6-methoxyphenol. 3-Methoxy-4-hydroxy-5-polyprenylbenzoate <=> 2-Polyprenyl-6-methoxyphenol + CO2 (R08772, EC 4.1.1.130). Catalysed by 4-hydroxy-3-methoxy-5-polyprenylbenzoate decarboxylase: 130730618, Lj1g3v3317330.1, Lj1g3v4434350.1, Lj1g3v4435500.1.
- 2-Polyprenyl-6-methoxyphenol <=> 2-Polyprenyl-6-methoxy-1,4-benzoquinone. 2-Polyprenyl-6-methoxyphenol + Oxygen <=> 2-Polyprenyl-6-methoxy-1,4-benzoquinone + H2O (R08773, EC 1.14.13.-). Catalysed by 4-hydroxy-3-polyprenylbenzoate 5-hydroxylase / 2-methoxy-6-polyprenylphenol 4-hydroxylase: Lj0g3v0294379.1, Lj0g3v0294619.2.
- 2-Polyprenyl-6-methoxy-1,4-benzoquinone <=> 2-Polyprenyl-3-methyl-6-methoxy-1,4-benzoquinone. 2-Polyprenyl-6-methoxy-1,4-benzoquinone + S-Adenosyl-L-methionine <=> 2-Polyprenyl-3-methyl-6-methoxy-1,4-benzoquinone + S-Adenosyl-L-homocysteine (R08774). Catalysed by 2-methoxy-6-polyprenyl-1,4-benzoquinol methylase: 130745778, Lj3g3v2172720.1.
- 2-Polyprenyl-3-methyl-5-hydroxy-6-methoxy-1,4-benzoquinone <=> Ubiquinone. 2-Polyprenyl-3-methyl-5-hydroxy-6-methoxy-1,4-benzoquinone + S-Adenosyl-L-methionine <=> Ubiquinone + S-Adenosyl-L-homocysteine (R08781, EC 2.1.1.64). Catalysed by polyprenyldihydroxybenzoate methyltransferase / 3-demethylubiquinol 3-O-methyltransferase: Lj1g3v0130050.1, Lj2g3v2125840.1.
- Indolylmethylthiohydroximate <=> Indolylmethyl-desulfoglucosinolate. Indolylmethylthiohydroximate + UDP-glucose <=> Indolylmethyl-desulfoglucosinolate + UDP (R08164, EC 2.4.1.195). Catalysed by N-hydroxythioamide S-beta-glucosyltransferase: 130735732, Lj2g3v1371330.1.
- D-Fructose 6-phosphate <=> D-Fructose 1,6-bisphosphate. ATP + D-Fructose 6-phosphate <=> ADP + D-Fructose 1,6-bisphosphate (R00756, EC 2.7.1.11). Catalysed by 6-phosphofructokinase 1: Lj0g3v0258989.1, Lj1g3v2095500.1, Lj2g3v0894380.2, Lj2g3v0894380.3, Lj2g3v1453880.1, Lj3g3v0290220.2, Lj4g3v0095120.1, Lj4g3v3031650.1, Lj5g3v1697360.1, Lj5g3v1697360.2.
- D-Fructose 1,6-bisphosphate <=> Glycerone phosphate + D-Glyceraldehyde 3-phosphate (R01068, EC 4.1.2.13). Catalysed by fructose-bisphosphate aldolase, class I: Lj2g3v2197650.1, Lj2g3v2197650.2, Lj3g3v3386710.1, Lj4g3v1683080.1, Lj5g3v0711180.1, Lj5g3v2169570.1.
- D-Glyceraldehyde 3-phosphate <=> Glycerone phosphate (R01015, EC 5.3.1.1). Catalysed by triosephosphate isomerase (TIM): Lj0g3v0023849.1, Lj0g3v0350789.1, Lj1g3v4668040.1.
- D-Glyceraldehyde 3-phosphate <=> 3-Phospho-D-glyceroyl phosphate. D-Glyceraldehyde 3-phosphate + Orthophosphate + NAD+ <=> 3-Phospho-D-glyceroyl phosphate + NADH + H+ (R01061, EC 1.2.1.12). Catalysed by glyceraldehyde 3-phosphate dehydrogenase (phosphorylating): Lj0g3v0105409.1, Lj3g3v0950150.1, Lj4g3v1388980.1, Lj5g3v2152680.1, Lj5g3v2152680.2, Lj5g3v2152680.3.
- D-Glyceraldehyde 3-phosphate + D-Fructose 6-phosphate <=> D-Erythrose 4-phosphate + D-Xylulose 5-phosphate. D-Fructose 6-phosphate + D-Glyceraldehyde 3-phosphate <=> D-Erythrose 4-phosphate + D-Xylulose 5-phosphate (R01067, EC 2.2.1.1). Catalysed by transketolase: Lj3g3v2737470.1, Lj3g3v2737470.3, Lj5g3v2292500.1.
- D-Glyceraldehyde 3-phosphate + Sedoheptulose 7-phosphate <=> D-Xylulose 5-phosphate + D-Ribose 5-phosphate. Sedoheptulose 7-phosphate + D-Glyceraldehyde 3-phosphate <=> D-Ribose 5-phosphate + D-Xylulose 5-phosphate (R01641, EC 2.2.1.1). Catalysed by transketolase: Lj3g3v2737470.1, Lj3g3v2737470.3, Lj5g3v2292500.1.
- D-Ribose 5-phosphate <=> 5-Phospho-alpha-D-ribose 1-diphosphate. ATP + D-Ribose 5-phosphate <=> AMP + 5-Phospho-alpha-D-ribose 1-diphosphate (R01049, EC 2.7.6.1). Catalysed by ribose-phosphate pyrophosphokinase: Lj3g3v0619310.1, Lj3g3v2317920.1, Lj4g3v1151870.1.
- D-Ribose 5-phosphate <=> D-Ribulose 5-phosphate (R01056, EC 5.3.1.6). Catalysed by ribose 5-phosphate isomerase A: Lj5g3v2166150.1, Lj5g3v2166160.1, Lj6g3v1588720.1.
- D-Glyceraldehyde 3-phosphate + Sedoheptulose 7-phosphate <=> D-Erythrose 4-phosphate + D-Fructose 6-phosphate. Sedoheptulose 7-phosphate + D-Glyceraldehyde 3-phosphate <=> D-Erythrose 4-phosphate + D-Fructose 6-phosphate (R08575, EC 2.2.1.2). Catalysed by transaldolase: Lj0g3v0120839.1, Lj1g3v3329130.2, Lj4g3v2871740.1, Lj4g3v2871740.2, Lj4g3v2871740.3.
- D-Fructose 6-phosphate <=> D-Fructose 1,6-bisphosphate. D-Fructose 1,6-bisphosphate + H2O <=> D-Fructose 6-phosphate + Orthophosphate (R00762, EC 3.1.3.11). Catalysed by fructose-1,6-bisphosphatase I: Lj0g3v0359349.1, Lj1g3v3438870.1, Lj4g3v0385910.1, Lj5g3v1950920.1, Lj6g3v2222140.1, Lj6g3v2222140.2.
- D-Fructose 6-phosphate <=> D-Fructose 1,6-bisphosphate. Diphosphate + D-Fructose 6-phosphate <=> Orthophosphate + D-Fructose 1,6-bisphosphate (R00764, EC 2.7.1.90). Catalysed by diphosphate-dependent phosphofructokinase: Lj0g3v0268699.1, Lj2g3v0077670.1, Lj4g3v0133530.1, Lj6g3v1791950.1.
- 2-Oxoadipate <=> Glutaryl-CoA. 2-Oxoadipate + CoA + NAD+ <=> Glutaryl-CoA + CO2 + NADH + H+ (R01933, EC 1.2.1.-). Catalysed by dihydrolipoyl dehydrogenase: 130712108, 130714885, Lj4g3v2251430.1, Lj4g3v2268720.1; 2-oxoglutarate dehydrogenase E2 component (dihydrolipoamide succinyltransferase): 130733093, Lj2g3v3185320.1, Lj2g3v3185320.2, Lj2g3v3185320.3.
- L-2-Aminoadipate 6-semialdehyde <=> N6-(L-1,3-Dicarboxypropyl)-L-lysine. N6-(L-1,3-Dicarboxypropyl)-L-lysine + NAD+ + H2O <=> L-Glutamate + L-2-Aminoadipate 6-semialdehyde + NADH + H+ (R02313, EC 1.5.1.9). Catalysed by alpha-aminoadipic semialdehyde synthase: 130709866, Lj4g3v2215480.1, Lj4g3v2215480.2.
- N6-(L-1,3-Dicarboxypropyl)-L-lysine <=> L-Lysine. N6-(L-1,3-Dicarboxypropyl)-L-lysine + NADP+ + H2O <=> L-Lysine + 2-Oxoglutarate + NADPH + H+ (R00716, EC 1.5.1.8). Catalysed by alpha-aminoadipic semialdehyde synthase: 130709866, Lj4g3v2215480.1, Lj4g3v2215480.2.
- L-2-Aminoadipate <=> L-2-Aminoadipate 6-semialdehyde. L-2-Aminoadipate 6-semialdehyde + NAD+ + H2O <=> L-2-Aminoadipate + NADH + H+ (R03102, EC 1.2.1.31). Catalysed by aldehyde dehydrogenase family 7 member A1: 130724321, Lj6g3v1177340.1.
- L-2-Aminoadipate <=> L-2-Aminoadipate 6-semialdehyde. L-2-Aminoadipate 6-semialdehyde + NADP+ + H2O <=> L-2-Aminoadipate + NADPH + H+ (R03103, EC 1.2.1.31). Catalysed by aldehyde dehydrogenase family 7 member A1: 130724321, Lj6g3v1177340.1.
- Indole <=> L-Tryptophan. L-Serine + Indole <=> L-Tryptophan + H2O (R00674, EC 4.2.1.20). Catalysed by tryptophan synthase alpha chain: 130730574, Lj1g3v4450430.1; tryptophan synthase beta chain: Lj0g3v0362709.1, Lj6g3v0896480.1; tryptophan synthase beta chain: 130737606, Lj3g3v2780540.1.
- S-Adenosyl-L-methionine <=> S-Adenosylmethioninamine. S-Adenosyl-L-methionine + H+ <=> S-Adenosylmethioninamine + CO2 (R00178, EC 4.1.1.50). Catalysed by S-adenosylmethionine decarboxylase: 130713182, 130714264, 130726450, 130726746, 130728708, 130739648, Lj0g3v0002779.1, Lj0g3v0131689.1, Lj0g3v0190199.1, Lj1g3v3103870.1, Lj1g3v3103870.2, Lj2g3v1196590.1, Lj2g3v1196590.2, Lj2g3v1196590.3.
- Gibberellin A9 <=> Gibberellin A51. Gibberellin A9 + 2-Oxoglutarate + Oxygen <=> Gibberellin A51 + Succinate + CO2 (R06337, EC 1.14.11.13). Catalysed by gibberellin 2beta-dioxygenase: Lj0g3v0081939.2, Lj0g3v0099859.1, Lj0g3v0133199.1, Lj0g3v0281419.1, Lj0g3v0322199.1, Lj0g3v0363119.1, Lj1g3v0052430.1, Lj3g3v0421660.1, Lj3g3v1015420.1, Lj3g3v3500200.1, Lj4g3v0254300.1, Lj4g3v2253520.1, Lj6g3v0216910.1, Lj6g3v1945170.1.
- Gibberellin A51 <=> Gibberellin A51-catabolite (R06343, EC 1.14.11.13). Catalysed by gibberellin 2beta-dioxygenase: Lj0g3v0081939.2, Lj0g3v0099859.1, Lj0g3v0133199.1, Lj0g3v0281419.1, Lj0g3v0322199.1, Lj0g3v0363119.1, Lj1g3v0052430.1, Lj3g3v0421660.1, Lj3g3v1015420.1, Lj3g3v3500200.1, Lj4g3v0254300.1, Lj4g3v2253520.1, Lj6g3v0216910.1, Lj6g3v1945170.1.
- L-Arginine <=> Urea + L-Ornithine. L-Arginine + H2O <=> L-Ornithine + Urea (R00551, EC 3.5.3.1). Catalysed by arginase: Lj0g3v0314289.1, Lj0g3v0314289.2, Lj3g3v2739670.1, Lj3g3v2740700.1, Lj3g3v2740700.2.
- L-Arginine <=> Agmatine. L-Arginine <=> Agmatine + CO2 (R00566, EC 4.1.1.19). Catalysed by arginine decarboxylase: Lj1g3v3354480.1, Lj1g3v3354490.1, Lj3g3v3386760.1.
- Agmatine <=> N-Carbamoylputrescine. Agmatine + H2O <=> N-Carbamoylputrescine + Ammonia (R01416, EC 3.5.3.12). Catalysed by agmatine deiminase: 130715306.
- Isocitrate <=> 2-Oxoglutarate. Isocitrate + NAD+ <=> 2-Oxoglutarate + CO2 + NADH + H+ (R00709, EC 1.1.1.41). Catalysed by isocitrate dehydrogenase (NAD+): Lj0g3v0312989.1, Lj2g3v1646570.1, Lj2g3v1646570.2, Lj5g3v0659740.1, Lj5g3v0659740.2.
- Isocitrate <=> Oxalosuccinate. Isocitrate + NADP+ <=> Oxalosuccinate + NADPH + H+ (R01899, EC 1.1.1.42). Catalysed by isocitrate dehydrogenase: Lj1g3v0488980.1, Lj2g3v0948370.1, Lj3g3v0937820.1.
- Oxalosuccinate <=> 2-Oxoglutarate. Oxalosuccinate <=> 2-Oxoglutarate + CO2 (R00268, EC 1.1.1.42). Catalysed by isocitrate dehydrogenase: Lj1g3v0488980.1, Lj2g3v0948370.1, Lj3g3v0937820.1.
- (S)-Malate <=> Fumarate. (S)-Malate <=> Fumarate + H2O (R01082, EC 4.2.1.2). Catalysed by fumarate hydratase, class II: 130716949, Lj5g3v1602390.1.
- D-Glucose 1-phosphate <=> ADP-glucose. ADP-glucose + H2O <=> AMP + D-Glucose 1-phosphate (R00951, EC 3.6.1.21). Catalysed by ADP-sugar diphosphatase: 130715049, Lj0g3v0331419.1, Lj0g3v0331419.2.
- D-Glucose 1-phosphate <=> alpha-D-Glucose 6-phosphate (R00959, EC 5.4.2.2). Catalysed by phosphoglucomutase: Lj0g3v0298899.1, Lj4g3v3099620.1, Lj5g3v2029660.1, Lj5g3v2029660.2.
- alpha-D-Glucose 6-phosphate <=> beta-D-Glucose 6-phosphate (R02739, EC 5.1.3.15, 5.3.1.9). Catalysed by glucose-6-phosphate 1-epimerase: Lj0g3v0266799.1, Lj2g3v0921570.1, Lj2g3v0921570.2, Lj2g3v1734780.1, Lj2g3v2087660.1, Lj2g3v2087660.2, Lj2g3v2087660.3, Lj2g3v2087660.4, Lj3g3v2039990.1, Lj4g3v2120620.1; glucose-6-phosphate isomerase: Lj0g3v0299609.1, Lj1g3v0913320.1, Lj1g3v1582530.1, Lj3g3v0029610.1.
- beta-D-Glucose 6-phosphate <=> D-Glucono-1,5-lactone 6-phosphate. beta-D-Glucose 6-phosphate + NADP+ <=> D-Glucono-1,5-lactone 6-phosphate + NADPH + H+ (R02736, EC 1.1.1.363, 1.1.1.49). Catalysed by glucose-6-phosphate 1-dehydrogenase: Lj0g3v0120549.1, Lj0g3v0359939.1, Lj0g3v0359939.2, Lj1g3v3182280.1, Lj1g3v3754940.1, Lj1g3v3754940.2, Lj1g3v3754940.3, Lj1g3v4790930.1, Lj3g3v2320690.1.
- D-Glucono-1,5-lactone 6-phosphate <=> 6-Phospho-D-gluconate. D-Glucono-1,5-lactone 6-phosphate + H2O <=> 6-Phospho-D-gluconate (R02035, EC 3.1.1.31). Catalysed by 6-phosphogluconolactonase: Lj0g3v0226179.1, Lj1g3v0948680.1, Lj1g3v0948710.1, Lj1g3v1034270.1, Lj1g3v1034270.2, Lj1g3v1034290.1, Lj2g3v1242260.1, Lj2g3v1242260.2.
- 6-Phospho-D-gluconate <=> D-Ribulose 5-phosphate. 6-Phospho-D-gluconate + NADP+ <=> D-Ribulose 5-phosphate + CO2 + NADPH + H+ (R01528, EC 1.1.1.44). Catalysed by 6-phosphogluconate dehydrogenase: Lj0g3v0172259.1, Lj0g3v0172259.2, Lj1g3v3101570.1, Lj1g3v3101570.2, Lj4g3v3002490.1.
- 6-Phospho-D-gluconate <=> D-Ribulose 5-phosphate. 6-Phospho-D-gluconate + NAD+ <=> D-Ribulose 5-phosphate + CO2 + NADH + H+ (R10221, EC 1.1.1.343). Catalysed by 6-phosphogluconate dehydrogenase: Lj0g3v0172259.1, Lj0g3v0172259.2, Lj1g3v3101570.1, Lj1g3v3101570.2, Lj4g3v3002490.1.
- beta-D-Glucose 6-phosphate <=> D-Glucono-1,5-lactone 6-phosphate. beta-D-Glucose 6-phosphate + NAD+ <=> D-Glucono-1,5-lactone 6-phosphate + NADH + H+ (R10907, EC 1.1.1.363). Catalysed by glucose-6-phosphate 1-dehydrogenase: Lj0g3v0120549.1, Lj0g3v0359939.1, Lj0g3v0359939.2, Lj1g3v3182280.1, Lj1g3v3754940.1, Lj1g3v3754940.2, Lj1g3v3754940.3, Lj1g3v4790930.1, Lj3g3v2320690.1.
- alpha-D-Glucose 6-phosphate <=> beta-D-Fructose 6-phosphate (R02740, EC 5.3.1.9). Catalysed by glucose-6-phosphate isomerase: Lj0g3v0299609.1, Lj1g3v0913320.1, Lj1g3v1582530.1, Lj3g3v0029610.1.
- alpha-D-Glucose 6-phosphate <=> D-Fructose 6-phosphate (R13199, EC 5.3.1.9). Catalysed by glucose-6-phosphate isomerase: Lj0g3v0299609.1, Lj1g3v0913320.1, Lj1g3v1582530.1, Lj3g3v0029610.1.
- D-Glucose 1-phosphate <=> D-Glucose 6-phosphate (R08639, EC 5.4.2.2). Catalysed by phosphoglucomutase: Lj0g3v0298899.1, Lj4g3v3099620.1, Lj5g3v2029660.1, Lj5g3v2029660.2.
- D-Glucose 6-phosphate <=> D-Glucose. ATP + D-Glucose <=> ADP + D-Glucose 6-phosphate (R00299, EC 2.7.1.1). Catalysed by hexokinase: Lj0g3v0022069.1, Lj0g3v0022669.1, Lj0g3v0323989.1, Lj1g3v1302660.1, Lj2g3v0852070.1, Lj2g3v0852070.2, Lj2g3v2089780.3, Lj2g3v2537560.1, Lj3g3v2318220.1, Lj4g3v3043790.1, Lj4g3v3043790.2, Lj5g3v0186690.1.
- D-Glucose 6-phosphate <=> D-Fructose 6-phosphate (R00771, EC 5.3.1.9). Catalysed by glucose-6-phosphate isomerase: Lj0g3v0299609.1, Lj1g3v0913320.1, Lj1g3v1582530.1, Lj3g3v0029610.1.
- D-Glucose 6-phosphate <=> 1D-myo-Inositol 3-phosphate (R07324, EC 5.5.1.4). Catalysed by myo-inositol-1-phosphate synthase: Lj4g3v2820070.1, Lj6g3v0527210.1.
- 1D-myo-Inositol 3-phosphate <=> myo-Inositol. 1D-myo-Inositol 3-phosphate + H2O <=> myo-Inositol + Orthophosphate (R01187, EC 3.1.3.25). Catalysed by myo-inositol-1(or 4)-monophosphatase: 130724089, Lj0g3v0251059.1; inositol-phosphate phosphatase / L-galactose 1-phosphate phosphatase: Lj4g3v0119960.1, Lj6g3v1753250.1; inositol-phosphate phosphatase / L-galactose 1-phosphate phosphatase / histidinol-phosphatase: 130729128, Lj1g3v3381210.1, Lj1g3v3381210.2.
- 1D-myo-Inositol 3-phosphate <=> myo-Inositol. ATP + myo-Inositol <=> ADP + 1D-myo-Inositol 3-phosphate (R07279, EC 2.7.1.64). Catalysed by 1D-myo-inositol 3-kinase: 130733994, Lj2g3v2256350.1.
- Starch <=> D-Glucose 1-phosphate. Starch + Orthophosphate <=> Amylose + D-Glucose 1-phosphate (R02111, EC 2.4.1.1). Catalysed by glycogen phosphorylase: Lj0g3v0360239.1, Lj2g3v1079510.1, Lj6g3v2006830.1, Lj6g3v2006830.2; 4-alpha-glucanotransferase: Lj1g3v1218940.1, Lj1g3v1218940.2, Lj1g3v4081830.1, Lj1g3v4081830.2.
- Starch <=> Maltose + Dextrin. Starch <=> Dextrin + Maltose (R02112, EC 3.2.1.1, 3.2.1.2). Catalysed by alpha-amylase: Lj1g3v3021200.1, Lj2g3v1338900.1, Lj5g3v0255820.1, Lj5g3v0255820.2, Lj5g3v0290420.1; beta-amylase: Lj0g3v0061799.1, Lj0g3v0359449.1, Lj1g3v2659300.1, Lj2g3v0632130.1, Lj2g3v1550200.1, Lj2g3v1550200.2, Lj2g3v1988790.1, Lj2g3v1988790.2, Lj3g3v2888320.1, Lj4g3v3014460.1.
- Maltodextrin <=> Maltose. Maltodextrin + H2O <=> Maltose (R11262, EC 3.2.1.1, 3.2.1.2). Catalysed by alpha-amylase: Lj1g3v3021200.1, Lj2g3v1338900.1, Lj5g3v0255820.1, Lj5g3v0255820.2, Lj5g3v0290420.1; beta-amylase: Lj0g3v0061799.1, Lj0g3v0359449.1, Lj1g3v2659300.1, Lj2g3v0632130.1, Lj2g3v1550200.1, Lj2g3v1550200.2, Lj2g3v1988790.1, Lj2g3v1988790.2, Lj3g3v2888320.1, Lj4g3v3014460.1.
- alpha,alpha-Trehalose <=> D-Glucose. alpha,alpha-Trehalose + H2O <=> 2 D-Glucose (R00010, EC 3.2.1.28). Catalysed by alpha,alpha-trehalase: 130714608, Lj4g3v3014510.1, Lj4g3v3014510.2.
- Naringenin <=> Eriodictyol. Naringenin + [Reduced NADPH---hemoprotein reductase] + Oxygen <=> Eriodictyol + [Oxidized NADPH---hemoprotein reductase] + H2O (R02442, EC 1.14.14.81, 1.14.14.82). Catalysed by flavonoid 3'-monooxygenase: Lj1g3v2293820.1, Lj4g3v1708650.1, Lj4g3v2267360.1; flavonoid 3',5'-hydroxylase: Lj0g3v0262779.1, Lj2g3v2084440.1, Lj6g3v1008110.1.
- Eriodictyol <=> Taxifolin. Eriodictyol + 2-Oxoglutarate + Oxygen <=> Taxifolin + Succinate + CO2 (R03640, EC 1.14.11.9). Catalysed by naringenin 3-dioxygenase: Lj3g3v1487200.1, Lj4g3v1037630.1.
- Taxifolin <=> Quercetin. Taxifolin + 2-Oxoglutarate + Oxygen <=> Quercetin + Succinate + CO2 + H2O (R02160, EC 1.14.20.6). Catalysed by flavonol synthase: Lj1g3v0705350.1, Lj1g3v0775780.1, Lj1g3v1380920.1, Lj5g3v1865700.1.
- Isoquercitrin <=> Quercetin 3-O-beta-D-glucosyl-(1->2)-beta-D-glucoside. Isoquercitrin + UDP-glucose <=> Quercetin 3-O-beta-D-glucosyl-(1->2)-beta-D-glucoside + UDP (R06812, EC 2.4.1.239). Catalysed by flavonol-3-O-glucoside/galactoside glucosyltransferase: Lj0g3v0121779.1, Lj0g3v0140079.1, Lj0g3v0171009.1, Lj0g3v0185919.1, Lj0g3v0326529.1, Lj0g3v0361719.1, Lj0g3v0361729.1, Lj0g3v0361739.1, Lj3g3v1528060.1, Lj3g3v1528070.1, Lj3g3v1528100.1, Lj6g3v2006380.1.
- Quercetin <=> Myricetin. Quercetin + [Reduced NADPH---hemoprotein reductase] + Oxygen <=> Myricetin + [Oxidized NADPH---hemoprotein reductase] + H2O (R10258, EC 1.14.14.81). Catalysed by flavonoid 3',5'-hydroxylase: Lj0g3v0262779.1, Lj2g3v2084440.1, Lj6g3v1008110.1.
- Taxifolin <=> Dihydromyricetin. Taxifolin + [Reduced NADPH---hemoprotein reductase] + Oxygen <=> Dihydromyricetin + [Oxidized NADPH---hemoprotein reductase] + H2O (R03639, EC 1.14.14.81). Catalysed by flavonoid 3',5'-hydroxylase: Lj0g3v0262779.1, Lj2g3v2084440.1, Lj6g3v1008110.1.
- Dihydromyricetin <=> Myricetin. Dihydromyricetin + 2-Oxoglutarate + Oxygen <=> Myricetin + Succinate + CO2 + H2O (R06539, EC 1.14.20.6). Catalysed by flavonol synthase: Lj1g3v0705350.1, Lj1g3v0775780.1, Lj1g3v1380920.1, Lj5g3v1865700.1.
- Eriodictyol <=> Pentahydroxyflavanone. Eriodictyol + [Reduced NADPH---hemoprotein reductase] + Oxygen <=> Pentahydroxyflavanone + [Oxidized NADPH---hemoprotein reductase] + H2O (R04902, EC 1.14.14.81). Catalysed by flavonoid 3',5'-hydroxylase: Lj0g3v0262779.1, Lj2g3v2084440.1, Lj6g3v1008110.1.
- Pentahydroxyflavanone <=> Dihydromyricetin. Pentahydroxyflavanone + 2-Oxoglutarate + Oxygen <=> Dihydromyricetin + Succinate + CO2 (R05039, EC 1.14.11.9). Catalysed by naringenin 3-dioxygenase: Lj3g3v1487200.1, Lj4g3v1037630.1.
- Apigenin <=> Luteolin. Apigenin + [Reduced NADPH---hemoprotein reductase] + Oxygen <=> Luteolin + [Oxidized NADPH---hemoprotein reductase] + H2O (R06537, EC 1.14.14.81, 1.14.14.82). Catalysed by flavonoid 3'-monooxygenase: Lj1g3v2293820.1, Lj4g3v1708650.1, Lj4g3v2267360.1; flavonoid 3',5'-hydroxylase: Lj0g3v0262779.1, Lj2g3v2084440.1, Lj6g3v1008110.1.
- O-Succinyl-L-homoserine <=> Succinate + L-Cystathionine. O-Succinyl-L-homoserine + L-Cysteine <=> L-Cystathionine + Succinate (R03260, EC 2.5.1.48). Catalysed by cystathionine gamma-synthase: Lj1g3v2979230.2, Lj1g3v2979230.3, Lj2g3v1068500.1.
- Succinate <=> Succinyl-CoA. GTP + Succinate + CoA <=> GDP + Orthophosphate + Succinyl-CoA (R00432, EC 6.2.1.4). Catalysed by succinyl-CoA synthetase alpha subunit: Lj1g3v0395830.1, Lj2g3v0609720.1; succinyl-CoA synthetase beta subunit: 130718422, Lj5g3v1118370.1.
- Succinate <=> Succinyl-CoA. ITP + Succinate + CoA <=> IDP + Orthophosphate + Succinyl-CoA (R00727, EC 6.2.1.4). Catalysed by succinyl-CoA synthetase alpha subunit: Lj1g3v0395830.1, Lj2g3v0609720.1; succinyl-CoA synthetase beta subunit: 130718422, Lj5g3v1118370.1.
- Succinate <=> Fumarate. Quinone + Succinate <=> Hydroquinone + Fumarate (R02164, EC 1.3.5.1). Catalysed by succinate dehydrogenase (ubiquinone) flavoprotein subunit: 130710637, Lj4g3v0948900.1; succinate dehydrogenase (ubiquinone) iron-sulfur subunit: Lj1g3v3740570.1, Lj1g3v3751710.1, Lj1g3v3751710.2, Lj4g3v0485140.1; succinate dehydrogenase (ubiquinone) cytochrome b560 subunit: Lj3g3v2905120.1; succinate dehydrogenase (ubiquinone) subunit 4: Lj1g3v0415980.2, Lj1g3v0415990.1.
- O-Phospho-L-homoserine <=> L-Cystathionine. O-Phospho-L-homoserine + L-Cysteine <=> L-Cystathionine + Orthophosphate (R13363, EC 2.5.1.160). Catalysed by plant cystathionine gamma-synthase: 130728540, 130739388.
- L-Threonine <=> Glycine. L-Threonine <=> Glycine + Acetaldehyde (R00751, EC 4.1.2.48). Catalysed by threonine aldolase: 130720481, Lj1g3v4999580.1, Lj1g3v4999580.2, Lj1g3v4999580.3, Lj5g3v1357110.1.
- L-Threonine <=> 2-Oxobutanoate. L-Threonine <=> 2-Oxobutanoate + Ammonia (R00996, EC 4.3.1.19). Catalysed by threonine dehydratase: Lj1g3v4450420.1, Lj5g3v0691270.1.
- Daidzein <=> 2'-Hydroxydaidzein. Daidzein + [Reduced NADPH---hemoprotein reductase] + Oxygen <=> 2'-Hydroxydaidzein + [Oxidized NADPH---hemoprotein reductase] + H2O (R06606, EC 1.14.14.90). Catalysed by isoflavone/4'-methoxyisoflavone 2'-hydroxylase: Lj0g3v0281229.2, Lj2g3v1925640.1, Lj4g3v0189840.1, Lj4g3v0189850.1.
- Daidzein <=> Isoformononetin. Daidzein + S-Adenosyl-L-methionine <=> Isoformononetin + S-Adenosyl-L-homocysteine (R07724, EC 2.1.1.150). Catalysed by isoflavone-7-O-methyltransferase: 130728614, Lj1g3v3023790.1.
- Formononetin <=> Calycosin. Formononetin + [Reduced NADPH---hemoprotein reductase] + Oxygen <=> Calycosin + [Oxidized NADPH---hemoprotein reductase] + H2O (R03006, EC 1.14.14.88). Catalysed by isoflavone 3'-hydroxylase: 130722940.
- Pseudobaptigenin <=> 2',7-Dihydroxy-4',5'-methylenedioxyisoflavone. Pseudobaptigenin + [Reduced NADPH---hemoprotein reductase] + Oxygen <=> 2',7-Dihydroxy-4',5'-methylenedioxyisoflavone + [Oxidized NADPH---hemoprotein reductase] + H2O (R07746, EC 1.14.14.90). Catalysed by isoflavone/4'-methoxyisoflavone 2'-hydroxylase: Lj0g3v0281229.2, Lj2g3v1925640.1, Lj4g3v0189840.1, Lj4g3v0189850.1.
- 2',7-Dihydroxy-4',5'-methylenedioxyisoflavone <=> (+)-Sophorol. 2',7-Dihydroxy-4',5'-methylenedioxyisoflavone + NADPH + H+ <=> (+)-Sophorol + NADP+ (R07747, EC 1.3.1.45). Catalysed by 2'-hydroxyisoflavone reductase: Lj2g3v1734650.1, Lj2g3v1734650.2.
- Medicarpin <=> (-)-Vestitol. Medicarpin + NADPH + H+ <=> (-)-Vestitol + NADP+ (R07739, EC 1.23.1.-). Catalysed by pterocarpan reductase: Lj1g3v2124770.1, Lj3g3v3360890.1, Lj3g3v3360920.2, Lj3g3v3360930.1.
- Abscisate <=> 8'-Hydroxyabscisate. Abscisate + [Reduced NADPH---hemoprotein reductase] + Oxygen <=> 8'-Hydroxyabscisate + [Oxidized NADPH---hemoprotein reductase] + H2O (R07202, EC 1.14.14.137). Catalysed by (+)-abscisic acid 8'-hydroxylase: Lj0g3v0285509.1, Lj0g3v0340109.1, Lj2g3v1550580.1, Lj5g3v0290410.1.
- Abscisate <=> Abscisic acid glucose ester. Abscisate + UDP-glucose <=> Abscisic acid glucose ester + UDP (R07575, EC 2.4.1.263). Catalysed by abscisate beta-glucosyltransferase: 130714794, Lj4g3v0620410.1.
- dTDP-L-rhamnose <=> dTDP-4-oxo-6-deoxy-D-glucose. dTDP-L-rhamnose + NADP+ <=> dTDP-4-oxo-6-deoxy-D-glucose + NADPH + H+ (R08935, EC 1.1.1.-). Catalysed by 3,5-epimerase/4-reductase: Lj2g3v2003110.1, Lj4g3v1327750.1.
- Geranyl diphosphate <=> all-trans-Nonaprenyl diphosphate. Geranyl diphosphate + 7 Isopentenyl diphosphate <=> all-trans-Nonaprenyl diphosphate + 7 Diphosphate (R09250, EC 2.5.1.84). Catalysed by all-trans-nonaprenyl-diphosphate synthase: 130742931, Lj0g3v0072399.1, Lj0g3v0072399.2.
- 6,7,4'-Trihydroxyflavanone <=> 2,6,7,4'-Tetrahydroxyisoflavanone. 6,7,4'-Trihydroxyflavanone + Oxygen + [Reduced NADPH---hemoprotein reductase] <=> 2,6,7,4'-Tetrahydroxyisoflavanone + H2O + [Oxidized NADPH---hemoprotein reductase] (R07715, EC 1.14.14.87). Catalysed by 2-hydroxyisoflavanone synthase: Lj4g3v0485090.1, Lj4g3v0485100.1, Lj4g3v0485970.1, Lj4g3v0485980.1, Lj4g3v0486150.1.
- Genistein <=> Biochanin A. S-Adenosyl-L-methionine + Genistein <=> S-Adenosyl-L-homocysteine + Biochanin A (R02931, EC 2.1.1.46, 2.1.1.212). Catalysed by 2,7,4'-trihydroxyisoflavanone 4'-O-methyltransferase / isoflavone 4'-O-methyltransferase: Lj4g3v0484930.1, Lj4g3v0485870.1.
- delta-Carotene <=> epsilon-Carotene (R07840, EC 5.5.1.18). Catalysed by lycopene epsilon-cyclase: 130724345, Lj6g3v1211980.1.
- beta-Carotene <=> 9-cis-beta-Carotene (R10282, EC 5.2.1.14). Catalysed by beta-carotene isomerase: 130730585, Lj1g3v4449220.1.
- 9-cis-beta-Carotene <=> 9-cis-10'-Apo-beta-carotenal. 9-cis-beta-Carotene + Oxygen <=> 9-cis-10'-Apo-beta-carotenal + beta-Ionone (R10557, EC 1.13.11.68). Catalysed by 9-cis-beta-carotene 9',10'-cleaving dioxygenase: 130729478, Lj0g3v0146209.1.
- 9-cis-10'-Apo-beta-carotenal <=> Carlactone. 9-cis-10'-Apo-beta-carotenal + 2 Oxygen <=> Carlactone + (2E,4E,6E)-7-Hydroxy-4-methylhepta-2,4,6-trienal (R10558, EC 1.13.11.69). Catalysed by carlactone synthase / all-trans-10'-apo-beta-carotenal 13,14-cleaving dioxygenase: 130727599, Lj1g3v2068760.1.
- Links Echinenone and 3'-Hydroxyechinenone. Echinenone + 2 Reduced ferredoxin + H+ + Oxygen <=> 3'-Hydroxyechinenone + 2 Oxidized ferredoxin + H2O (R07561, EC 1.14.15.24). Catalysed by beta-carotene 3-hydroxylase: Lj0g3v0299729.1, Lj2g3v1902110.1, Lj5g3v1988680.1.
- Links 3'-Hydroxyechinenone and Adonixanthin. 3'-Hydroxyechinenone + 2 Reduced ferredoxin + H+ + Oxygen <=> Adonixanthin + 2 Oxidized ferredoxin + H2O (R07569, EC 1.14.15.24). Catalysed by beta-carotene 3-hydroxylase: Lj0g3v0299729.1, Lj2g3v1902110.1, Lj5g3v1988680.1.
- Echinenone <=> 3-Hydroxyechinenone. Echinenone + 2 Reduced ferredoxin + H+ + Oxygen <=> 3-Hydroxyechinenone + 2 Oxidized ferredoxin + H2O (R07562, EC 1.14.15.24). Catalysed by beta-carotene 3-hydroxylase: Lj0g3v0299729.1, Lj2g3v1902110.1, Lj5g3v1988680.1.
- 3-Hydroxyechinenone <=> Adonixanthin. 3-Hydroxyechinenone + 2 Reduced ferredoxin + H+ + Oxygen <=> Adonixanthin + 2 Oxidized ferredoxin + H2O (R07570, EC 1.14.15.24). Catalysed by beta-carotene 3-hydroxylase: Lj0g3v0299729.1, Lj2g3v1902110.1, Lj5g3v1988680.1.
- Violaxanthin <=> Capsorubin (R07320, EC 5.3.99.8). Catalysed by capsanthin/capsorubin synthase: 130748202, Lj0g3v0210279.1, Lj3g3v1193490.1.
- Antheraxanthin <=> Capsanthin (R07321, EC 5.3.99.8). Catalysed by capsanthin/capsorubin synthase: 130748202, Lj0g3v0210279.1, Lj3g3v1193490.1.
- Dihydrokaempferol <=> Taxifolin. Dihydrokaempferol + [Reduced NADPH---hemoprotein reductase] + Oxygen <=> Taxifolin + [Oxidized NADPH---hemoprotein reductase] + H2O (R03124, EC 1.14.14.81, 1.14.14.82). Catalysed by flavonoid 3'-monooxygenase: Lj1g3v2293820.1, Lj4g3v1708650.1, Lj4g3v2267360.1; flavonoid 3',5'-hydroxylase: Lj0g3v0262779.1, Lj2g3v2084440.1, Lj6g3v1008110.1.
- Dihydrokaempferol <=> Kaempferol. Dihydrokaempferol + 2-Oxoglutarate + Oxygen <=> Kaempferol + Succinate + CO2 + H2O (R03126, EC 1.14.20.6). Catalysed by flavonol synthase: Lj1g3v0705350.1, Lj1g3v0775780.1, Lj1g3v1380920.1, Lj5g3v1865700.1.
- Kaempferol <=> Quercetin. Kaempferol + [Reduced NADPH---hemoprotein reductase] + Oxygen <=> Quercetin + [Oxidized NADPH---hemoprotein reductase] + H2O (R06538, EC 1.14.14.81, 1.14.14.82). Catalysed by flavonoid 3'-monooxygenase: Lj1g3v2293820.1, Lj4g3v1708650.1, Lj4g3v2267360.1; flavonoid 3',5'-hydroxylase: Lj0g3v0262779.1, Lj2g3v2084440.1, Lj6g3v1008110.1.
- Kaempferol 3-O-glucoside <=> Kaempferol 3-O-beta-D-glucosyl-(1->2)-beta-D-glucoside. Kaempferol 3-O-glucoside + UDP-glucose <=> Kaempferol 3-O-beta-D-glucosyl-(1->2)-beta-D-glucoside + UDP (R06804, EC 2.4.1.239). Catalysed by flavonol-3-O-glucoside/galactoside glucosyltransferase: Lj0g3v0121779.1, Lj0g3v0140079.1, Lj0g3v0171009.1, Lj0g3v0185919.1, Lj0g3v0326529.1, Lj0g3v0361719.1, Lj0g3v0361729.1, Lj0g3v0361739.1, Lj3g3v1528060.1, Lj3g3v1528070.1, Lj3g3v1528100.1, Lj6g3v2006380.1.
- Kaempferol-3-O-galactoside <=> Kaempferol 3-O-beta-D-glucosylgalactoside. Kaempferol-3-O-galactoside + UDP-glucose <=> Kaempferol 3-O-beta-D-glucosylgalactoside + UDP (R08128, EC 2.4.1.-). Catalysed by flavonol-3-O-glucoside/galactoside glucosyltransferase: Lj0g3v0121779.1, Lj0g3v0140079.1, Lj0g3v0171009.1, Lj0g3v0185919.1, Lj0g3v0326529.1, Lj0g3v0361719.1, Lj0g3v0361729.1, Lj0g3v0361739.1, Lj3g3v1528060.1, Lj3g3v1528070.1, Lj3g3v1528100.1, Lj6g3v2006380.1.
- cis-3,4-Leucopelargonidin <=> Dihydrokaempferol. cis-3,4-Leucopelargonidin + 2-Oxoglutarate + Oxygen <=> Dihydrokaempferol + Succinate + CO2 + H2O (R06540, EC 1.14.20.4). Catalysed by anthocyanidin synthase: 130741126, Lj2g3v2002950.1, Lj4g3v1287330.1.
- cis-3,4-Leucopelargonidin <=> Afzelechin. cis-3,4-Leucopelargonidin + NADPH + H+ <=> Afzelechin + NADP+ + H2O (R06615, EC 1.17.1.3). Catalysed by leucoanthocyanidin reductase: Lj2g3v1172450.1.
- Fe-coproporphyrin III <=> Coproporphyrin III. Fe-coproporphyrin III + 2 H+ <=> Coproporphyrin III + Fe2+ (R11329, EC 4.99.1.9). Catalysed by protoporphyrin/coproporphyrin ferrochelatase: Lj1g3v1380940.1, Lj1g3v1785840.1, Lj1g3v1785840.2, Lj4g3v2858450.1, Lj6g3v0338480.1.
- Aminofructose 6-phosphate <=> Iminoerythrose 4-phosphate. Aminofructose 6-phosphate + D-Ribose 5-phosphate <=> Iminoerythrose 4-phosphate + Sedoheptulose 7-phosphate (R06590, EC 2.2.1.1). Catalysed by transketolase: Lj3g3v2737470.1, Lj3g3v2737470.3, Lj5g3v2292500.1.
- Cadaverine <=> 5-Aminopentanal. Cadaverine + H2O + Oxygen <=> 5-Aminopentanal + Ammonia + Hydrogen peroxide (R06740, EC 1.4.3.21). Catalysed by primary-amine oxidase: Lj0g3v0086469.1, Lj0g3v0161899.1, Lj0g3v0161929.1, Lj0g3v0278169.1, Lj2g3v1242220.1, Lj4g3v2376120.1, Lj5g3v2046150.1, Lj5g3v2046160.1.
- AMP <=> ADP. ADP + H2O <=> AMP + Orthophosphate (R00122, EC 3.6.1.5). Catalysed by apyrase: Lj0g3v0157119.1, Lj0g3v0157119.2, Lj2g3v1277850.1; apyrase: 130729839, Lj1g3v3945990.1, Lj1g3v3948060.1.
- AMP <=> ADP. ATP + AMP <=> 2 ADP (R00127, EC 2.7.4.3). Catalysed by adenylate kinase: Lj0g3v0255589.1, Lj1g3v3834180.1, Lj1g3v4578890.1, Lj3g3v3752280.1, Lj4g3v1388650.1, Lj5g3v2133680.1; adenylate kinase: Lj1g3v0250200.1, Lj2g3v2986020.1, Lj2g3v2986020.2.
- AMP <=> IMP. AMP + H2O <=> IMP + Ammonia (R00181, EC 3.5.4.6). Catalysed by AMP deaminase: Lj0g3v0277479.1.
- IMP <=> 1-(5'-Phosphoribosyl)-5-formamido-4-imidazolecarboxamide. IMP + H2O <=> 1-(5'-Phosphoribosyl)-5-formamido-4-imidazolecarboxamide (R01127, EC 3.5.4.10). Catalysed by phosphoribosylaminoimidazolecarboxamide formyltransferase / IMP cyclohydrolase: 130748470, Lj0g3v0249449.1, Lj0g3v0249449.2.
- IMP <=> Xanthosine 5'-phosphate. IMP + NAD+ + H2O <=> Xanthosine 5'-phosphate + NADH + H+ (R01130, EC 1.1.1.205). Catalysed by IMP dehydrogenase: 130746748, Lj3g3v2769390.1.

The pathway described above: Biosynthesis of secondary metabolites - Lotus japonicus
KEGG pathway lja01110
